Microbial metabolism in diverse environments - Segatella copri
KEGG pathway pcoi01120
Organism: Segatella copri (Prokaryotes > Bacteria > Bacteroidota > Segatella)
Genes are placed on KEGG's reference pathway by orthology. The organism may not use every step.
Only part of this genome's gene assignments is listed here.
Class: Pathway map

CAM (Crassulacean acid metabolism), light (module M00169, complete in this genome):
Step 1: (S)-Malate <=> Pyruvate + CO2. (S)-Malate + NADP+ <=> Pyruvate + CO2 + NADPH + H+ (R00216, EC 1.1.1.40). Catalysed by malate dehydrogenase (oxaloacetate-decarboxylating)(NADP+): LK433_08525.
Step 2: Pyruvate <=> Phosphoenolpyruvate. ATP + Pyruvate + Orthophosphate <=> AMP + Phosphoenolpyruvate + Diphosphate (R00206, EC 2.7.9.1). Catalysed by pyruvate, orthophosphate dikinase: ppdK (LK433_11565).

Reductive citrate cycle (Arnon-Buchanan cycle) (module M00173, partly present):
Step 1: Acetyl-CoA <=> Pyruvate. 2 Reduced ferredoxin + Acetyl-CoA + CO2 + 2 H+ <=> 2 Oxidized ferredoxin + Pyruvate + CoA (R01196, EC 1.2.7.1, 1.2.7.11). Catalysed by 2-oxoglutarate/2-oxoacid ferredoxin oxidoreductase subunit alpha: LK433_05220; 2-oxoglutarate/2-oxoacid ferredoxin oxidoreductase subunit beta: LK433_05225; pyruvate-ferredoxin/flavodoxin oxidoreductase: nifJ (LK433_09995). Alternatively: Pyruvate + CoA + Oxidized flavodoxin <=> Acetyl-CoA + CO2 + Reduced flavodoxin (R10866, EC 1.2.8.1). Catalysed by pyruvate-ferredoxin/flavodoxin oxidoreductase: nifJ.
Step 2: Pyruvate <=> Phosphoenolpyruvate. Reaction R00206 (ppdK), as in step 2 of module M00169.
Step 3: Phosphoenolpyruvate <=> Oxaloacetate. Reaction R00345.
  Alternative to steps 2-3: Pyruvate <=> Oxaloacetate. ATP + Pyruvate + HCO3- <=> ADP + Orthophosphate + Oxaloacetate (R00344, EC 6.4.1.1). Catalysed by pyruvate carboxylase subunit B: LK433_06575.
Step 4: Oxaloacetate <=> (S)-Malate. (S)-Malate + NAD+ <=> Oxaloacetate + NADH + H+ (R00342, EC 1.1.1.37). Catalysed by malate dehydrogenase: LK433_00625.
Step 5: (S)-Malate <=> Fumarate. (S)-Malate <=> Fumarate + H2O (R01082, EC 4.2.1.2). Catalysed by fumarate hydratase, class I: LK433_13685.
Step 6: Fumarate <=> Succinate. Quinone + Succinate <=> Hydroquinone + Fumarate (R02164, EC 1.3.5.1). Catalysed by succinate dehydrogenase flavoprotein subunit: LK433_02090; succinate dehydrogenase iron-sulfur subunit: LK433_02085; succinate dehydrogenase cytochrome b subunit: LK433_02095.
Step 7: Succinate <=> Succinyl-CoA. Reaction R00405.
Step 8: Succinyl-CoA <=> 2-Oxoglutarate. 2 Reduced ferredoxin + Succinyl-CoA + CO2 + 2 H+ <=> 2 Oxidized ferredoxin + 2-Oxoglutarate + CoA (R01197, EC 1.2.7.11, 1.2.7.3). Catalysed by 2-oxoglutarate/2-oxoacid ferredoxin oxidoreductase subunit alpha: LK433_05220; 2-oxoglutarate/2-oxoacid ferredoxin oxidoreductase subunit beta: LK433_05225; 2-oxoglutarate ferredoxin oxidoreductase subunit delta: LK433_05215; 2-oxoglutarate ferredoxin oxidoreductase subunit gamma: LK433_05230.
Step 9: 2-Oxoglutarate <=> Isocitrate. Isocitrate + NADP+ <=> 2-Oxoglutarate + CO2 + NADPH + H+ (R00267, EC 1.1.1.42). Catalysed by isocitrate dehydrogenase: LK433_03650.
Step 10: Isocitrate <=> cis-Aconitate. Isocitrate <=> cis-Aconitate + H2O (R01900, EC 4.2.1.3). Catalysed by aconitate hydratase: LK433_07035.
Step 11: cis-Aconitate <=> Citrate. Citrate <=> cis-Aconitate + H2O (R01325, EC 4.2.1.3). Catalysed by aconitate hydratase: LK433_07035.
Step 12: Citrate <=> (3S)-Citryl-CoA. Reaction R01322.
Step 13: (3S)-Citryl-CoA <=> Oxaloacetate + Acetyl-CoA. Reaction R00354.

Further reactions:
  Oxaloacetate + Acetyl-CoA <=> Citrate. Citrate + CoA <=> Acetyl-CoA + H2O + Oxaloacetate (R00351, EC 2.3.3.1). Catalysed by citrate synthase: LK433_06205, LK433_07040.
  Isocitrate <=> Oxalosuccinate. Isocitrate + NADP+ <=> Oxalosuccinate + NADPH + H+ (R01899, EC 1.1.1.42). Catalysed by isocitrate dehydrogenase: LK433_03650.
  Oxalosuccinate <=> 2-Oxoglutarate. Oxalosuccinate <=> 2-Oxoglutarate + CO2 (R00268, EC 1.1.1.42). Catalysed by isocitrate dehydrogenase: LK433_03650.
  2-Oxoglutarate <=> L-Glutamate. L-Glutamate + NADP+ + H2O <=> 2-Oxoglutarate + Ammonia + NADPH + H+ (R00248, EC 1.4.1.13, 1.4.1.4). Catalysed by glutamate dehydrogenase (NADP+): LK433_07570; glutamate synthase (NADPH) large chain: gltB (LK433_05010).
  3-Phospho-D-glyceroyl phosphate <=> D-Glyceraldehyde 3-phosphate. D-Glyceraldehyde 3-phosphate + Orthophosphate + NAD+ <=> 3-Phospho-D-glyceroyl phosphate + NADH + H+ (R01061, EC 1.2.1.12). Catalysed by glyceraldehyde 3-phosphate dehydrogenase (phosphorylating): gap (LK433_12285).
  D-Fructose 1,6-bisphosphate <=> D-Fructose 6-phosphate. D-Fructose 1,6-bisphosphate + H2O <=> D-Fructose 6-phosphate + Orthophosphate (R00762, EC 3.1.3.11). Catalysed by fructose-1,6-bisphosphatase III: LK433_08740.
  D-Ribose 5-phosphate <=> D-Ribulose 5-phosphate (R01056, EC 5.3.1.6). Catalysed by ribose 5-phosphate isomerase B: rpiB (LK433_10550).
  D-Xylulose 5-phosphate <=> D-Ribulose 5-phosphate. D-Ribulose 5-phosphate <=> D-Xylulose 5-phosphate (R01529, EC 5.1.3.1). Catalysed by ribulose-phosphate 3-epimerase: rpe (LK433_12175).
  Acetyl phosphate <=> Acetyl-CoA. Acetyl-CoA + Orthophosphate <=> CoA + Acetyl phosphate (R00230, EC 2.3.1.8). Catalysed by phosphate acetyltransferase: pta (LK433_00935).
  Acetate <=> Acetyl-CoA. ATP + Acetate + CoA <=> AMP + Diphosphate + Acetyl-CoA (R00235, EC 6.2.1.1). Catalysed by acetyl-CoA synthetase: LK433_00800.
  Formate + Tetrahydrofolate <=> 10-Formyltetrahydrofolate. Tetrahydrofolate + Formate + ATP <=> ADP + Orthophosphate + 10-Formyltetrahydrofolate (R00943, EC 6.3.4.3). Catalysed by formate--tetrahydrofolate ligase: LK433_11495.
  10-Formyltetrahydrofolate <=> 5,10-Methenyltetrahydrofolate. 5,10-Methenyltetrahydrofolate + H2O <=> 10-Formyltetrahydrofolate + H+ (R01655, EC 3.5.4.9). Catalysed by methylenetetrahydrofolate dehydrogenase (NADP+) / methenyltetrahydrofolate cyclohydrolase: folD (LK433_06960).
  5,10-Methenyltetrahydrofolate <=> 5,10-Methylenetetrahydrofolate. 5,10-Methylenetetrahydrofolate + NADP+ <=> 5,10-Methenyltetrahydrofolate + NADPH (R01220, EC 1.5.1.5). Catalysed by methylenetetrahydrofolate dehydrogenase (NADP+) / methenyltetrahydrofolate cyclohydrolase: folD.
  (2R)-3-Sulfolactate <=> 3-Sulfopyruvate. (2R)-3-Sulfolactate + NAD+ <=> 3-Sulfopyruvate + NADH + H+ (R07136, EC 1.1.1.37). Catalysed by malate dehydrogenase: LK433_00625.
  L-Aspartate <=> 4-Phospho-L-aspartate. ATP + L-Aspartate <=> ADP + 4-Phospho-L-aspartate (R00480, EC 2.7.2.4). Catalysed by bifunctional aspartokinase / homoserine dehydrogenase 1: thrA (LK433_07785).
  D-Galacturonate <=> D-Tagaturonate (R01983, EC 5.3.1.12). Catalysed by glucuronate isomerase: uxaC (LK433_10365).
  2-Dehydro-3-deoxy-D-gluconate <=> 2-Dehydro-3-deoxy-6-phospho-D-gluconate. ATP + 2-Dehydro-3-deoxy-D-gluconate <=> ADP + 2-Dehydro-3-deoxy-6-phospho-D-gluconate (R01541, EC 2.7.1.45). Catalysed by 2-dehydro-3-deoxygluconokinase: LK433_00925.
  D-Fructose 6-phosphate <=> D-Fructose 1,6-bisphosphate. ATP + D-Fructose 6-phosphate <=> ADP + D-Fructose 1,6-bisphosphate (R00756, EC 2.7.1.11). Catalysed by 6-phosphofructokinase 1: pfkA (LK433_10895).
  Oxaloacetate <=> Phosphoenolpyruvate. ATP + Oxaloacetate <=> ADP + Phosphoenolpyruvate + CO2 (R00341, EC 4.1.1.49). Catalysed by phosphoenolpyruvate carboxykinase (ATP): pckA (LK433_02800).
  Pyruvate <=> Phosphoenolpyruvate. ATP + Pyruvate <=> ADP + Phosphoenolpyruvate (R00200, EC 2.7.1.40). Catalysed by pyruvate kinase: pyk (LK433_07170).
  3-Phosphonopyruvate <=> Phosphonoacetaldehyde. 3-Phosphonopyruvate <=> Phosphonoacetaldehyde + CO2 (R04053, EC 4.1.1.82). Catalysed by phosphonopyruvate decarboxylase: aepY (LK433_14485).
  Pyruvate <=> Acetyl-CoA. Acetyl-CoA + Formate <=> CoA + Pyruvate (R00212, EC 2.3.1.54). Catalysed by formate C-acetyltransferase: pflB (LK433_11485).
  L-Glutamate <=> L-Glutamine. 2 L-Glutamate + NADP+ <=> L-Glutamine + 2-Oxoglutarate + NADPH + H+ (R00114, EC 1.4.1.13). Catalysed by glutamate synthase (NADPH) large chain: gltB.
  L-Glutamate <=> L-Glutamyl-tRNA(Glu). tRNA(Glu) + L-Glutamate + ATP <=> L-Glutamyl-tRNA(Glu) + Diphosphate + AMP (R05578, EC 6.1.1.17). Catalysed by glutamyl-tRNA synthetase: gltX (LK433_00650).
  Hydroxymethylbilane <=> Uroporphyrinogen III. Hydroxymethylbilane <=> Uroporphyrinogen III + H2O (R03165, EC 4.2.1.75). Catalysed by uroporphyrinogen-III synthase: LK433_02880.
  Hydrogen sulfide + O-Acetyl-L-serine <=> Acetate + L-Cysteine. O-Acetyl-L-serine + Hydrogen sulfide <=> L-Cysteine + Acetate (R00897, EC 2.5.1.47). Catalysed by cysteine synthase: cysK (LK433_04360).
  2-Phospho-D-glycerate <=> 3-Phospho-D-glycerate (R01518, EC 5.4.2.12). Catalysed by 2,3-bisphosphoglycerate-independent phosphoglycerate mutase: gpmI (LK433_01295); 2,3-bisphosphoglycerate-independent phosphoglycerate mutase: LK433_07780.
  L-Aspartate 4-semialdehyde <=> (2S,4S)-4-Hydroxy-2,3,4,5-tetrahydrodipicolinate. L-Aspartate 4-semialdehyde + Pyruvate <=> (2S,4S)-4-Hydroxy-2,3,4,5-tetrahydrodipicolinate + H2O (R10147, EC 4.3.3.7). Catalysed by 4-hydroxy-tetrahydrodipicolinate synthase: dapA (LK433_10370).
  3'-Phosphoadenylyl sulfate <=> Adenylyl sulfate. 3'-Phosphoadenylyl sulfate + H2O <=> Adenylyl sulfate + Orthophosphate (R00508, EC 3.1.3.7). Catalysed by bifunctional oligoribonuclease and PAP phosphatase NrnA: LK433_13720.
  D-Glucose 1-phosphate <=> alpha-D-Glucose. D-Glucose 1-phosphate + H2O <=> alpha-D-Glucose + Orthophosphate (R00947, EC 3.1.3.10). Catalysed by glucose-1-phosphatase: LK433_04955, LK433_09250.
  D-Glucuronate <=> D-Fructuronate (R01482, EC 5.3.1.12). Catalysed by glucuronate isomerase: uxaC.
  O-Phospho-L-homoserine <=> L-Threonine. O-Phospho-L-homoserine + H2O <=> L-Threonine + Orthophosphate (R01466, EC 4.2.3.1). Catalysed by threonine synthase: thrC (LK433_07775).
  L-Homoserine <=> L-Aspartate 4-semialdehyde. L-Homoserine + NAD+ <=> L-Aspartate 4-semialdehyde + NADH + H+ (R01773, EC 1.1.1.3). Catalysed by bifunctional aspartokinase / homoserine dehydrogenase 1: thrA.
  L-Homoserine <=> L-Aspartate 4-semialdehyde. L-Homoserine + NADP+ <=> L-Aspartate 4-semialdehyde + NADPH + H+ (R01775, EC 1.1.1.3). Catalysed by bifunctional aspartokinase / homoserine dehydrogenase 1: thrA.
  L-Homoserine <=> O-Succinyl-L-homoserine. Succinyl-CoA + L-Homoserine <=> CoA + O-Succinyl-L-homoserine (R01777, EC 2.3.1.46). Catalysed by homoserine O-succinyltransferase/O-acetyltransferase: metA (LK433_10200).
  Pectin <=> Pectate. Pectin + n H2O <=> n Methanol + Pectate (R02362, EC 3.1.1.11). Catalysed by pectinesterase: LK433_05970, LK433_08570.
  L-Rhamnose <=> L-Rhamnulose (R02437, EC 5.3.1.14). Catalysed by L-rhamnose isomerase: LK433_05315.
  L-Rhamnulose <=> L-Rhamnulose 1-phosphate. ATP + L-Rhamnulose <=> ADP + L-Rhamnulose 1-phosphate (R03014, EC 2.7.1.5). Catalysed by rhamnulokinase: rhaB (LK433_05320).
  L-Rhamnulose 1-phosphate <=> (S)-Lactaldehyde + Glycerone phosphate. L-Rhamnulose 1-phosphate <=> Glycerone phosphate + (S)-Lactaldehyde (R02263, EC 4.1.2.19). Catalysed by rhamnulose-1-phosphate aldolase: rhaD (LK433_05305).
  LL-2,6-Diaminoheptanedioate <=> meso-2,6-Diaminoheptanedioate (R02735, EC 5.1.1.7). Catalysed by diaminopimelate epimerase: dapF (LK433_04825).
  meso-2,6-Diaminoheptanedioate <=> L-Lysine. meso-2,6-Diaminoheptanedioate <=> L-Lysine + CO2 (R00451, EC 4.1.1.20). Catalysed by diaminopimelate decarboxylase: lysA (LK433_09045).
  2-Carboxy-2,5-dihydro-5-oxofuran-2-acetate <=> 2-Oxo-2,3-dihydrofuran-5-acetate. 2-Carboxy-2,5-dihydro-5-oxofuran-2-acetate <=> 2-Oxo-2,3-dihydrofuran-5-acetate + CO2 (R03470, EC 4.1.1.44). Catalysed by 4-carboxymuconolactone decarboxylase: LK433_09175.
  D-Allose 6-phosphate <=> D-Allulose 6-phosphate (R09030, EC 5.3.1.6). Catalysed by ribose 5-phosphate isomerase B: rpiB.
  O-Phospho-L-serine <=> 3-Phosphonooxypyruvate. O-Phospho-L-serine + 2-Oxoglutarate <=> 3-Phosphonooxypyruvate + L-Glutamate (R04173, EC 2.6.1.52). Catalysed by phosphoserine aminotransferase: serC (LK433_08855).
  2,3,4,5-Tetrahydrodipicolinate <=> (2S,4S)-4-Hydroxy-2,3,4,5-tetrahydrodipicolinate. 2,3,4,5-Tetrahydrodipicolinate + NAD+ + H2O <=> (2S,4S)-4-Hydroxy-2,3,4,5-tetrahydrodipicolinate + NADH + H+ (R04198, EC 1.17.1.8). Catalysed by 4-hydroxy-tetrahydrodipicolinate reductase: dapB (LK433_01985).
  2,3,4,5-Tetrahydrodipicolinate <=> (2S,4S)-4-Hydroxy-2,3,4,5-tetrahydrodipicolinate. 2,3,4,5-Tetrahydrodipicolinate + NADP+ + H2O <=> (2S,4S)-4-Hydroxy-2,3,4,5-tetrahydrodipicolinate + NADPH + H+ (R04199, EC 1.17.1.8). Catalysed by 4-hydroxy-tetrahydrodipicolinate reductase: dapB.
  D-Mannonate <=> 2-Dehydro-3-deoxy-D-gluconate. D-Mannonate <=> 2-Dehydro-3-deoxy-D-gluconate + H2O (R05606, EC 4.2.1.8). Catalysed by mannonate dehydratase: uxuA (LK433_12975).

Other genes on the map:
  kduI (LK433_13120): 4-deoxy-L-threo-5-hexosulose-uronate ketol-isomerase [K01815; EC 5.3.1.17]

Modules complete in this genome:
  Phosphate acetyltransferase-acetate kinase pathway, acetyl-CoA => acetate (M00579)
  CAM (Crassulacean acid metabolism), light (M00169)
